One subsystem of Path2Models BMID000000142675, a genome-scale metabolic model of Propionibacterium propionicum (strain F0230a): 16 reactions and 18 genes.
The model assigns no subsystems; reactions are grouped by the KEGG pathway of their KEGG reaction, so a group may be only a fragment of its pathway. Arrows are two-way because the pipeline did not curate directions.

reaction | equation | compartment | EC | gene rule | PMID
isocitrate hydro-lyase (cis-aconitate-forming) | H2O + cis-aconitate(3-) ⇌ isocitrate(3-) | intracellular | 4.2.1.3 | HMPREF9154_1543 | -
citrate hydro-lyase (cis-aconitate-forming) | H2O + cis-aconitate(3-) ⇌ citrate | intracellular | 4.2.1.3, 4.2.1.4 | HMPREF9154_1543 | -
acetyl-CoA:oxaloacetate C-acetyltransferase (thioester-hydrolysing) | H2O + acetyl-CoA(4-) + oxaloacetate ⇌ H(+) + CoA + citrate | intracellular | 2.3.3.1, 2.3.3.3, 4.1.3.7 | HMPREF9154_1450 or HMPREF9154_1967 | -
L-Glutamate:ammonia ligase (ADP-forming) | H(+) + L-glutamine zwitterion + ADP + phosphate ⇌ NH4(+) + ATP + L-glutamate | intracellular | 6.3.1.2 | HMPREF9154_1209 or HMPREF9154_1223 or HMPREF9154_2617 | -
glycine synthase | glycine + (6S)-5,6,7,8-tetrahydrofolate + NAD(+) ⇌ NADH(2-) + CO(2) + NH4(+) + (6R)-5,10-methylenetetrahydrofolate | intracellular | 1.4.4.2, 1.8.1.4, 2.1.2.10 | HMPREF9154_1902 or HMPREF9154_1901 | -
5,10-Methylenetetrahydrofolate:glycine hydroxymethyltransferase | (6R)-5,10-methylenetetrahydrofolate + H2O + glycine ⇌ L-serine + (6S)-5,6,7,8-tetrahydrofolate | intracellular | 2.1.2.1 | HMPREF9154_0694 or HMPREF9154_1901 | -
L-Serine:glyoxylate aminotransferase | L-serine + glyoxylate ⇌ glycine + 3-hydroxypyruvate | intracellular | 2.6.1.45 | HMPREF9154_0694 | -
hydroxypyruvate aldose-ketose-isomerase | 3-hydroxypyruvate ⇌ 2-hydroxy-3-oxopropanoate | intracellular | 5.3.1.22 | HMPREF9154_0170 | -
10-Formyltetrahydrofolate amidohydrolase | H2O + 10-formyltetrahydrofolate(2-) ⇌ H(+) + formate + (6S)-5,6,7,8-tetrahydrofolate | intracellular | 3.5.1.10 | HMPREF9154_1124 | -
(S)-malate:NAD+ oxidoreductase | H(+) + NADH(2-) + oxaloacetate ⇌ NAD(+) + (S)-malate | intracellular | 1.1.1.299, 1.1.1.37, 1.1.1.38 | HMPREF9154_2106 | -
ATP:(R)-glycerate 3-phosphotransferase | H(+) + 3-phospho-D-glycerate + ADP ⇌ D-glycerate + ATP | intracellular | 2.7.1.31 | HMPREF9154_2087 | -
(R)-Methylmalonyl-CoA CoA-carbonylmutase | succinyl-CoA(5-) ⇌ (R)-methylmalonyl-CoA(5-) | intracellular | 5.4.99.2 | HMPREF9154_0412 or HMPREF9154_0413 | -
Methylmalonyl-CoA epimerase | (R)-methylmalonyl-CoA(5-) ⇌ (S)-methylmalonyl-CoA(5-) | intracellular | 5.1.99.1 | HMPREF9154_1431 | -
Propanoyl-CoA:carbon-dioxide ligase (ADP-forming) | H(+) + (S)-methylmalonyl-CoA(5-) + ADP + phosphate ⇌ ATP + bicarbonate + propionyl-CoA(4-) | intracellular | 6.4.1.3 | HMPREF9154_0943 | -
4-hydroxy-2-oxoglutarate glyoxylate-lyase (pyruvate-forming) | pyruvate + glyoxylate ⇌ 4-hydroxy-2-oxoglutarate(2-) | intracellular | 4.1.1.3, 4.1.2.14, 4.1.3.16 | HMPREF9154_2534 | -
(2S)-ethylmalonyl-CoA epimerase | (2S)-ethylmalonyl-CoA ⇌ (S)-ethylmalonyl-CoA | intracellular | 5.1.99.1 | HMPREF9154_1431 | -

Subsystem: Glyoxylate and dicarboxylate metabolism